SRR9219958.asm1 (Gibbons-Lab/2021_microbiome_course_data): Transport, ABC system
Organism: an organism or community that the file does not name
6 reactions and 9 genes.
The model file names no subsystems; reactions are grouped by the subsystem or pathway that their identifiers have in BiGG, VMH, KEGG or MetaCyc, so a group may be only a fragment of its pathway.

reaction | equation | compartment | EC | gene rule | PMID
GABA transport via ABC system  periplasm | 4-Aminobutanoate [periplasm] + ATP [cytosol] + H2O [cytosol] -> 4-Aminobutanoate [cytosol] + ADP [cytosol] + H+ [cytosol] + Phosphate [cytosol] | several | - | k141_100_2 | -
D amino valeric acid transport via ABC system  periplasm | 5-Aminopentanoate [periplasm] + ATP [cytosol] + H2O [cytosol] -> 5-Aminopentanoate [cytosol] + ADP [cytosol] + H+ [cytosol] + Phosphate [cytosol] | several | - | k141_56_4 and k141_56_5 and k141_56_6 and k141_56_7 | -
L Alaninylglutamate  LalaLglu  transport via ABC system  periplasm | L-alanine-L-glutamate [periplasm] + ATP [cytosol] + H2O [cytosol] -> L-alanine-L-glutamate [cytosol] + ADP [cytosol] + H+ [cytosol] + Phosphate [cytosol] | several | - | k141_169_34 and k141_169_35 and k141_169_36 | -
Phenylacetaldehyde transport via ABC system  periplasm | ATP [cytosol] + H2O [cytosol] + Phenylacetaldehyde [periplasm] -> ADP [cytosol] + H+ [cytosol] + Phenylacetaldehyde [cytosol] + Phosphate [cytosol] | several | - | k141_165_27 | -
Phenyl ethylamine transport via ABC system  periplasm | ATP [cytosol] + H2O [cytosol] + Phenethylamine [periplasm] -> ADP [cytosol] + H+ [cytosol] + Phenethylamine [cytosol] + Phosphate [cytosol] | several | - | k141_165_27 | -
Urea transport via ABC system (periplasm) | ATP [cytosol] + H2O [cytosol] + Urea [periplasm] -> ADP [cytosol] + H+ [cytosol] + Phosphate [cytosol] + Urea [cytosol] | several | - | k141_56_4 and k141_56_6 and k141_56_7 | -